Starch and sucrose metabolism in Staphylococcus equorum KS1039
Subsystem of EMBL GEMs Staphylococcus equorum KS1039, a genome-scale metabolic model of Staphylococcus equorum KS1039. It holds 3 reactions and 3 genes.
The model file names no subsystems; reactions are grouped by the subsystem or pathway that their identifiers have in BiGG, VMH, KEGG or MetaCyc, so a group may be only a fragment of its pathway.

reaction | equation | compartment | EC | gene rule | PMID
Beta-glucosidase | H2O + Cellobiose -> 2 D-Glucose | cytosol | 3.2.1.74 | WP_056935580.1 | -
Beta-glucoside kinase | ATP + H2O + Cellobiose -> ADP + D-Glucose 6-phosphate + D-Glucose + H+ | cytosol | - | WP_002506683.1 | -
Alpha glucosidase | H2O + Maltose -> 2 D-Glucose | cytosol | 3.2.1.20 | WP_056935665.1 | -